heterolactic fermentation in an organism or community that the file does not name
Subsystem of output_orthofinder_from_sf301 (PaulineGHG/aucomana), a genome-scale metabolic model of an organism or community that the file does not name. It holds 12 reactions and 14 genes.

1. enolase
   2-phospho-D-glycerate <=> H2O + phosphoenolpyruvate  (cytosol)
   Genes: EcHS_A2923

2. pyruvate kinase I
   H+ + phosphoenolpyruvate + ADP => ATP + pyruvate  (cytosol)
   Genes: (EcHS_A1947) or (EcHS_A1757)

3. fermentative D-lactate dehydrogenase
   (R)-lactate + NAD+ <=> pyruvate + NADH + H+  (cytosol)
   Genes: EcHS_A1467

4. alcohol dehydrogenase
   ethanol + NAD+ <=> acetaldehyde + NADH + H+  (cytosol)
   Genes: EcHS_A1563

5. glyceraldehyde-3-phosphate dehydrogenase A
   D-glyceraldehyde 3-phosphate + phosphate + NAD+ <=> H+ + 3-phospho-D-glyceroyl phosphate + NADH  (cytosol)
   Genes: (EcHS_A1864) or (EcHS_A1499)

6. phosphoglycerate kinase
   3-phospho-D-glycerate + ATP <=> 3-phospho-D-glyceroyl phosphate + ADP  (cytosol)
   Genes: EcHS_A3084

7. glucokinase
   D-glucopyranose + ATP => D-glucopyranose 6-phosphate + ADP + H+  (cytosol)
   Genes: EcHS_A2525

8. glucose-6-phosphate dehydrogenase
   D-glucopyranose 6-phosphate + NADP+ => 6-phospho D-glucono-1,5-lactone + NADPH + H+  (cytosol)
   Genes: EcHS_A1944

9. glucosephosphate isomerase
   D-glucopyranose 6-phosphate <=> β-D-fructofuranose 6-phosphate  (cytosol)
   Genes: EcHS_A4264

10. phosphotransacetylase
   phosphate + acetyl-CoA <=> acetyl phosphate + coenzyme A  (cytosol)
   Genes: EcHS_A2447

11. D-ribulose-5-phosphate 3-epimerase
   D-ribulose 5-phosphate <=> D-xylulose 5-phosphate  (cytosol)
   Genes: EcHS_A3582

12. phosphoglyceromutase 1
   2-phospho-D-glycerate <=> 3-phospho-D-glycerate  (cytosol)
   Genes: EcHS_A0809

Genes: EcHS_A2923, EcHS_A1563, EcHS_A1467, EcHS_A1864, EcHS_A1499, EcHS_A1944, EcHS_A2525, EcHS_A1947, EcHS_A1757, EcHS_A4264, EcHS_A2447, EcHS_A3084, EcHS_A3582, EcHS_A0809